Tyrosine, Tryptophan, and Phenylalanine Metabolism in an organism or community that the file does not name
Subsystem of 17453 (SBRG/Pseudomonas_putida_GEMs), a genome-scale metabolic model of an organism or community that the file does not name. It holds 19 reactions and 26 genes.
The model file names no subsystems; reactions are grouped by the subsystem or pathway that their identifiers have in BiGG, VMH, KEGG or MetaCyc, so a group may be only a fragment of its pathway.

1. 3 deoxy D arabino heptulosonate 7 phosphate synthetase (DDPA), EC 4.1.2.15
   D-Erythrose 4-phosphate + H2O + Phosphoenolpyruvate => 2-Dehydro-3-deoxy-D-arabino-heptonate 7-phosphate + Phosphate  (cytosol)
   Genes: PP_3080 or PP_2324 or PP_1866

2. 3 dehydroquinate synthase (DHQS), EC 4.2.3.4
   2-Dehydro-3-deoxy-D-arabino-heptonate 7-phosphate => 3-Dehydroquinate + Phosphate  (cytosol)
   Genes: PP_5078 or 12633_05198

3. 3-dehydroquinate dehydratase, irreversible (DHQTi), EC 4.2.1.10
   3-Dehydroquinate => 3-Dehydroshikimate + H2O  (cytosol)
   Genes: PP_2407

4. shikimate dehydrogenase (SHK3Dr), EC 1.1.1.25
   3-Dehydroshikimate + H+ + NADPH <=> NADP+ + Shikimate  (cytosol)
   Genes: PP_2406 or PP_3768

5. shikimate kinase (SHKK), EC 2.7.1.71
   ATP + Shikimate => ADP + H+ + Shikimate 5-phosphate  (cytosol)
   Genes: PP_5079

6. 3 phosphoshikimate 1 carboxyvinyltransferase (PSCVT), EC 2.5.1.19
   Phosphoenolpyruvate + Shikimate 5-phosphate <=> 5-O-(1-Carboxyvinyl)-3-phosphoshikimate + Phosphate  (cytosol)
   Genes: PP_1770 or 12633_01340

7. chorismate synthase (CHORS), EC 4.2.3.5
   5-O-(1-Carboxyvinyl)-3-phosphoshikimate => Chorismate + Phosphate  (cytosol)
   Genes: PP_1830 or 12633_01392

8. anthranilate synthase (ANS), EC 4.1.3.27
   Chorismate + L-Glutamine => Anthranilate + L-Glutamate + H+ + Pyruvate  (cytosol)
   Genes: (PP_0417 and PP_0420) or 12633_00453

9. anthranilate phosphoribosyltransferase (ANPRT), EC 2.4.2.18
   Anthranilate + 5-Phospho-alpha-D-ribose 1-diphosphate => Diphosphate + N-(5-Phospho-D-ribosyl)anthranilate  (cytosol)
   Genes: PP_0421

10. phosphoribosylanthranilate isomerase irreversible (PRAIi), EC 5.3.1.24
   N-(5-Phospho-D-ribosyl)anthranilate => 1-(2-Carboxyphenylamino)-1-deoxy-D-ribulose 5-phosphate  (cytosol)
   Genes: PP_1995

11. indole 3 glycerol phosphate synthase (IGPS), EC 4.1.1.48
   1-(2-Carboxyphenylamino)-1-deoxy-D-ribulose 5-phosphate + H+ => C'-(3-Indolyl)-glycerol 3-phosphate + CO2 + H2O  (cytosol)
   Genes: PP_0422 or 12633_00457

12. tryptophan synthase indoleglycerol phosphate (TRPS1), EC 4.2.1.20
   C'-(3-Indolyl)-glycerol 3-phosphate + L-Serine => Glyceraldehyde 3-phosphate + H2O + L-Tryptophan  (cytosol)
   Genes: PP_0082 and PP_0083

13. tryptophan synthase indoleglycerol phosphate (TRPS3), EC 4.2.1.20
   C'-(3-Indolyl)-glycerol 3-phosphate => Glyceraldehyde 3-phosphate + Indole  (cytosol)
   Genes: PP_0082 and PP_0083

14. tryptophan synthase indole (TRPS2), EC 4.2.1.20
   Indole + L-Serine => H2O + L-Tryptophan  (cytosol)
   Genes: PP_0082 and PP_0083

15. phenylalanine transaminase (PHETA1), EC 2.6.1.58
   2-Oxoglutarate + L-Phenylalanine <=> L-Glutamate + Phenylpyruvate  (cytosol)
   Genes: PP_1972 or PP_3590

16. tyrosine transaminase (TYRTA), EC 2.6.1.5
   2-Oxoglutarate + L-Tyrosine <=> 3-(4-Hydroxyphenyl)pyruvate + L-Glutamate  (cytosol)
   Genes: a17453_00514

17. chorismate mutase (CHORM), EC 5.4.99.5
   Chorismate => Prephenate  (cytosol)
   Genes: PP_1769

18. prephenate dehydrogenase (PPND), EC 1.3.1.12
   NAD+ + Prephenate => 3-(4-Hydroxyphenyl)pyruvate + CO2 + NADH  (cytosol)
   Genes: PP_1770

19. prephenate dehydratase (PPNDH), EC 4.2.1.51
   H+ + Prephenate => CO2 + H2O + Phenylpyruvate  (cytosol)
   Genes: PP_1769

Genes: PP_0421, PP_0417, PP_0420, 12633_00453, PP_1769, PP_1830, 12633_01392, PP_3080, PP_2324, PP_1866, PP_5078, 12633_05198, PP_0422, 12633_00457, PP_1972, PP_3590, PP_1770, PP_1995, 12633_01340, PP_2406, PP_3768, PP_5079, PP_0082, PP_0083, a17453_00514, PP_2407